AGORA2 Facklamia hominis CCUG 36813: Pyrimidine catabolism
Organism: Facklamia hominis CCUG 36813
15 reactions and 10 genes.

- cytosine + Water + proton => Ammonium + uracil in the cytosol. Cytosine Deaminase (EC 3.5.4.1), encoded by HMPREF9706_RS03085 or codA.
- hydrogenphosphate + Uridine <=> alpha-D-Ribose 1-phosphate + uracil in the cytosol. Pyrimidine-Nucleoside Phosphorylase (Uracil) (EC 2.4.2.2, 2.4.2.3), encoded by HMPREF9706_RS06535 or HMPREF9706_RS07985.
- cytosine + alpha-D-Ribose 1-phosphate <=> Cytidine + hydrogenphosphate in the cytosol. pyrimidine nucleoside phosphorylase cytosine (EC 2.4.2.2), encoded by HMPREF9706_RS06535.
- Cytidine + Water + proton => Ammonium + Uridine in the cytosol. Cytidine Deaminase (EC 3.5.4.5), encoded by HMPREF9706_RS03610.
- dCMP + Water + proton => dUMP + Ammonium in the cytosol. dCMP deaminase irreversible, encoded by HMPREF9706_RS06875.
- dUMP + Water => Deoxyuridine + hydrogenphosphate in the cytosol. 5-Nucleotidase (dUMP) (EC 3.1.3.5, 3.1.3.89), encoded by surE or surE or HMPREF9706_RS06450.
- 5,6-dihydrouracil + Water => N-carbamoyl-beta-alaninate + proton in the cytosol. Dihydropyrimidinase (5, 6-Dihydrouracil) (EC 3.5.2.2), encoded by hydA.
- 5,6-dihydrothymine + Water => 3-Ureidoisobutyrate + proton in the cytosol. Dihydropyrimidinase (Dihydrothymine) (EC 3.5.2.2), encoded by hydA.
- dUTP + Water => dUMP + proton + Diphosphate in the cytosol. DUTP Diphosphatase (EC 3.6.1.-, 3.6.1.23, 3.6.1.9), encoded by HMPREF9706_RS05625.
- 5-Methylcytosine + Water + proton => Ammonium + Thymine in the cytosol. 5-Methylcytosine aminohydrolase (EC 3.5.4.1), encoded by HMPREF9706_RS03085 or codA.
- Water + UMP => hydrogenphosphate + Uridine in the cytosol. 5-Nucleotidase (UMP) (EC 3.1.3.5), encoded by surE or HMPREF9706_RS06450.
- dCMP + Water => Deoxycytidine + hydrogenphosphate in the cytosol. 5-Nucleotidase (dCMP) (EC 3.1.3.5, 3.1.3.89), encoded by surE or HMPREF9706_RS06450.
- Deoxycytidine + Water + proton => Deoxyuridine + Ammonium in the cytosol. Deoxycytidine Deaminase (EC 3.5.4.5), encoded by HMPREF9706_RS03610.
- CMP + Water => Cytidine + hydrogenphosphate in the cytosol. 5-Nucleotidase (CMP) (EC 3.1.3.5, 3.1.3.91), encoded by surE or HMPREF9706_RS06450.
- dTMP + Water => hydrogenphosphate + Thymidine in the cytosol. 5-Nucleotidase (dTMP) (EC 3.1.3.35, 3.1.3.5, 3.1.3.89), encoded by surE or HMPREF9706_RS06450.